61171.0 (lanl/friendlyNets): Exchange and demand reactions
Organism: Holdemania filiformis
96 reactions.

Boundary reactions, extracellular space, both ways: Galactose; L-methionine R-oxide; Pb; L-alanylglycine; ala-L-Thr-L; PPi; H+; ala-L-glu-L; Salicin; Cd2+; GLUM; D-Fructose; Glycerol-3-phosphate; Cu2+; L-Leucine; D-Mannitol; chromate; Cys-Gly; L-Arginine; Ornithine; Maltose; K+; Gly-Met; Phosphate; L-Methionine; Zn2+; ala-L-asp-L; Sucrose; L-Isoleucine; Dulcose; Gly-Phe; Spermidine; Ferrichrome; D-Methionine; N-Acetyl-D-glucosamine; Gly-Cys; Ursin; LACT; Putrescine; Gly-Gln; Riboflavin; Amylotriose; Sorbitol; D-Mannose; Fe2+; Gly-Tyr; Na+; L-Methionine S-oxide; Hg2+; Ala-Leu; gly-asp-L; D-Glucose; TRHL; gly-pro-L; Maltohexaose; Gly-Leu; BIOT; gly-glu-L; L-Valine; Ala-Gln; Uracil; met-L-ala-L; gly-asn-L; Ala-His; CELB; Ala-Ala; Oxalate; Formate; H2O; Mg; fe3; O2; CO2.

Boundary reactions, cytosol, leaves the system: Biomass; glycogen(n-1); S-Adenosyl-4-methylthio-2-oxobutanoate.

Boundary reactions, extracellular space, enters the system: NADP; Thiamin; Mn2+; Folate; Guanosine; dATP; L-Tryptophan; Adenosine; GSH; Co2+; Ca2+; CoA; GTP; 8-Amino-7-oxononanoate; Heme; Cl-; S-Adenosyl-L-methionine; 4-Hydroxybenzoate; 1,2-Diacyl-sn-glycerol dioctadecanoyl.

Boundary reactions, extracellular space, leaves the system: 7-8-Diaminononanoate.